Pentose phosphate pathway in an organism or community that the file does not name
Subsystem of draft (Fxe/biomodels), a genome-scale metabolic model of an organism or community that the file does not name. It holds 11 reactions.

- 2-Dehydro-3-deoxy-6-phospho-D-gluconate <=> Pyruvate + D-Glyceraldehyde 3-phosphate in the cytoplasm. KDPG aldolase (EC 4.1.2.14), no gene assigned.
- Acetaldehyde + D-Glyceraldehyde 3-phosphate => 2-Deoxy-D-ribose 5-phosphate in the cytoplasm. 2-deoxy-D-ribose-5-phosphate acetaldehyde-lyase (EC 4.1.2.4), no gene assigned.
- ADP + 2-Deoxy-D-ribose 5-phosphate => ATP + Deoxyribose in the cytoplasm. ribokinase (EC 2.7.1.15), no gene assigned.
- D-Glyceraldehyde 3-phosphate + Sedoheptulose 7-phosphate <=> D-Fructose 6-phosphate + D-Erythrose 4-phosphate in the cytoplasm. sedoheptulose-7-phosphate:D-glyceraldehyde-3-phosphate glyceronetransferase (EC 2.2.1.2, 5.3.1.9), no gene assigned.
- ATP + D-Ribose <=> ADP + D-Ribose 5-phosphate in the cytoplasm. ATP:D-ribose 5-phosphotransferase (EC 2.7.1.15), no gene assigned.
- ATP + D-Ribose 5-phosphate <=> AMP + 5-Phospho-alpha-D-ribose 1-diphosphate in the cytoplasm. ATP:D-ribose-5-phosphate diphosphotransferase (EC 2.7.6.1), no gene assigned.
- alpha-D-Ribose 1-phosphate <=> D-Ribose 5-phosphate in the cytoplasm. D-Ribose 1,5-phosphomutase (EC 5.4.2.2, 5.4.2.7, 5.4.2.8), no gene assigned.
- NADP+ + D-Glucose 6-phosphate <=> NADPH + H+ + D-Glucono-1_5-lactone 6-phosphate in the cytoplasm. beta-D-Glucose-6-phosphate:NADP+ 1-oxoreductase (EC 1.1.1.49, 3.1.1.31), no gene assigned.
- H2O + D-Glucono-1_5-lactone 6-phosphate => 6-Phospho-D-gluconate in the cytoplasm. 6-Phospho-D-glucono-1,5-lactone lactonohydrolase (EC 3.1.1.31), no gene assigned.
- NADP+ + 6-Phospho-D-gluconate => NADPH + CO2 + H+ + D-Ribulose 5-phosphate in the cytoplasm. 6-phospho-D-gluconate:NADP+ 2-oxidoreductase (EC 1.1.1.44), no gene assigned.
- Orthophosphate + alpha-D-Ribose 1-phosphate <=> H2O + D-Ribose 1,5-bisphosphate in the cytoplasm. Ribose 1-phosphokinase, no gene assigned.